Pathway: Arginine biosynthesis - Streptococcus thermophilus LMG 18311
KEGG pathway stl00220
Organism: Streptococcus thermophilus LMG 18311 (Prokaryotes > Bacteria > Bacilli > Streptococcus)
Projected from a reference pathway through KEGG orthologs, so not all of it need apply to this organism.
Class: Metabolism > Amino acid metabolism

Ornithine biosynthesis, glutamate => ornithine (module M00028, complete in this genome):
(1) L-Glutamate => N-Acetyl-L-glutamate. Acetyl-CoA + L-Glutamate <=> CoA + N-Acetyl-L-glutamate (R00259, EC 2.3.1.1). Catalysed by glutamate N-acetyltransferase / amino-acid N-acetyltransferase: argJ (stu0465).
(2) N-Acetyl-L-glutamate => N-Acetyl-L-glutamate 5-phosphate. ATP + N-Acetyl-L-glutamate <=> ADP + N-Acetyl-L-glutamate 5-phosphate (R02649, EC 2.7.2.8). Catalysed by acetylglutamate kinase: argB (stu0466).
(3) N-Acetyl-L-glutamate 5-phosphate => N-Acetyl-L-glutamate 5-semialdehyde. N-Acetyl-L-glutamate 5-semialdehyde + Orthophosphate + NADP+ <=> N-Acetyl-L-glutamate 5-phosphate + NADPH + H+ (R03443, EC 1.2.1.38). Catalysed by N-acetyl-gamma-glutamyl-phosphate reductase: argC (stu0464).
(4) N-Acetyl-L-glutamate 5-semialdehyde => N-Acetylornithine. N-Acetylornithine + 2-Oxoglutarate <=> N-Acetyl-L-glutamate 5-semialdehyde + L-Glutamate (R02283, EC 2.6.1.11). Catalysed by acetylornithine/N-succinyldiaminopimelate aminotransferase: argD (stu0467).
(5) N-Acetylornithine <=> L-Ornithine. N-Acetylornithine + L-Glutamate <=> L-Ornithine + N-Acetyl-L-glutamate (R02282, EC 2.3.1.35). Catalysed by glutamate N-acetyltransferase / amino-acid N-acetyltransferase: argJ.

Arginine biosynthesis, ornithine => arginine (module M00844, complete in this genome):
(1) Carbamoyl phosphate + L-Ornithine => L-Citrulline. Carbamoyl phosphate + L-Ornithine <=> Orthophosphate + L-Citrulline (R01398, EC 2.1.3.3). Catalysed by ornithine carbamoyltransferase: argF (stu0603).
(2) L-Citrulline + L-Aspartate => N-(L-Arginino)succinate. ATP + L-Citrulline + L-Aspartate <=> AMP + Diphosphate + N-(L-Arginino)succinate (R01954, EC 6.3.4.5). Catalysed by argininosuccinate synthase: argG (stu1813).
(3) N-(L-Arginino)succinate => L-Arginine + Fumarate. N-(L-Arginino)succinate <=> Fumarate + L-Arginine (R01086, EC 4.3.2.1). Catalysed by argininosuccinate lyase: argH (stu1812).

Ornithine-ammonia cycle (module M00978, partly present):
(1) Ammonia => L-Glutamine. ATP + L-Glutamate + Ammonia <=> ADP + Orthophosphate + L-Glutamine (R00253, EC 6.3.1.2). Catalysed by glutamine synthetase: gnlA (stu1776).
(2) L-Glutamine => Carbamoyl phosphate. 2 ATP + L-Glutamine + HCO3- + H2O <=> 2 ADP + Orthophosphate + L-Glutamate + Carbamoyl phosphate (R00575, EC 6.3.5.5). Catalysed by carbamoyl-phosphate synthase large subunit: carB (stu0527); carbamoyl-phosphate synthase small subunit: carA (stu0526).
(3) Carbamoyl phosphate => L-Citrulline. Reaction R01398 (argF), as in step 1 of module M00844.
(4) L-Citrulline => N-(L-Arginino)succinate. Reaction R01954 (argG), as in step 2 of module M00844.
(5) N-(L-Arginino)succinate => L-Arginine. Reaction R01086 (argH), as in step 3 of module M00844.
(6) L-Arginine => CO2 + Ammonia. Reaction R13308. No gene is listed for this step.

Further reactions:
* L-Glutamate <=> Ammonia. L-Glutamate + NADP+ + H2O <=> 2-Oxoglutarate + Ammonia + NADPH + H+ (R00248, EC 1.4.1.4). Catalysed by glutamate dehydrogenase (NADP+): gdhA (stu0430).
* L-Glutamine => Ammonia. L-Glutamine + H2O <=> L-Glutamate + Ammonia (R00256, EC 6.3.5.5). Catalysed by carbamoyl-phosphate synthase large subunit: carB; carbamoyl-phosphate synthase small subunit: carA.
* Urea => Ammonia + HCO3-. Urea + 2 H2O <=> HCO3- + 2 Ammonia (R13420, EC 3.5.1.5). Catalysed by urease subunit alpha: ureC (stu0283); urease subunit beta: ureB (stu0282); urease subunit gamma: ureA (stu0281).
* 2-Oxoglutarate => L-Glutamate. L-Alanine + 2-Oxoglutarate <=> Pyruvate + L-Glutamate (R00258, EC 2.6.1.2). Catalysed by alanine-synthesizing transaminase: aspC2 (stu1636).

Modules complete in this genome:
* Ornithine biosynthesis, glutamate => ornithine (M00028)
* Arginine biosynthesis, ornithine => arginine (M00844)
